N-GLYCAN METABOLISM in an organism or community that the file does not name
Subsystem of reduced_model_S33 (LewisLabUCSD/iCHO3K), a genome-scale metabolic model of an organism or community that the file does not name. It holds 30 reactions and 30 genes.

reaction | equation | compartment | EC | gene rule | PMID
UDP-GlcNAc:betaGal beta-1,3-N-acetylglucosaminyltransferase 3, Golgi apparatus | udpgalactose + d-galactosyl-n-acylsphingosine => H+ + udp c9h11n2o12p2 + digalactosylceramide | Golgi apparatus | - | A4galt | -
alpha-fucosidase, lysosomal | h2o + pa6 => l-fucose + de-fuc form of pa6 | lysosome | - | Fuca1 | -
glycosylasparaginase, lysosomal | h2o + de-fuc form of pa6 => de-fuc form of pa6 (w/o peptide linkage) + protein-linked asparagine residue (n-glycosylation site) | lysosome | - | Aga | -
endo-beta-N-acetylglucosaminidase, lysosomal | h2o + de-fuc form of pa6 (w/o peptide linkage) => n-acetyl-d-glucosamine + de-fuc, reducing glcnac removed form of pa6 (w/o peptide linkage) | lysosome | - | - | -
sialidase, lysosomal | 2 h2o + de-fuc, reducing glcnac removed form of pa6 (w/o peptide linkage) => de-fuc, reducing glcnac removed, de-sia form of pa6 (w/o peptide linkage) + 2 n-acetylneuraminate | lysosome | - | Galns and Glb1 and Neu1 and Ctsa | -
beta-galactosidase, lysosomal | 2 h2o + de-fuc, reducing glcnac removed, de-sia form of pa6 (w/o peptide linkage) => de-fuc, reducing glcnac removed, de-sia, de-gal form of pa6 (w/o peptide linkage) + 2 d-galactose | lysosome | - | (Galns and Glb1 and Ctsa) or (Glb1 and Ctsa) | -
beta-N-acetylhexosaminidase, lysosomal | 2 h2o + de-fuc, reducing glcnac removed, de-sia, de-gal form of pa6 (w/o peptide linkage) => 2 n-acetyl-d-glucosamine + (alpha-d-mannosyl)2-beta-d-mannosyl-n-acetylglucosamine | lysosome | - | LOC100756663 or LOC100756951 or LOC100766960 or Hexa or Hexd | -
alpha-mannosidase, lysosomal | 2 h2o + (alpha-d-mannosyl)2-beta-d-mannosyl-n-acetylglucosamine => 2 d-mannose + beta-1,4-mannose-n-acetylglucosamine | lysosome | - | Man2b1 or Man2b2 | -
beta-mannosidase, lysosomal | h2o + beta-1,4-mannose-n-acetylglucosamine => n-acetyl-d-glucosamine + d-mannose | lysosome | - | Manba or LOC103159932 | -
Glycolipid 1,6-alpha-D-mannosyltransferase (CHO) | gdp-d-mannose + alpha-d-mannosyl-beta-d-mannosyl-diacylchitobiosyldiphosphodolichol => H+ + gdp c10h12n5o11p2 + (alpha-d-mannosyl)2-beta-d-mannosyl-diacetylchitobiosyldiphosphodolichol | cytosol | - | - | -
Glycolipid 1,2-alpha-D-mannosyltransferase | gdp-d-mannose + (alpha-d-mannosyl)2-beta-d-mannosyl-diacetylchitobiosyldiphosphodolichol => H+ + gdp c10h12n5o11p2 + (alpha-d-mannosyl)3-beta-d-mannosyl-diacetylchitodiphosphodolichol | cytosol | - | Alg11 or LOC100765573 | -
Glycolipid 1,2-alpha-D-mannosyltransferase | gdp-d-mannose + (alpha-d-mannosyl)3-beta-d-mannosyl-diacetylchitodiphosphodolichol => H+ + gdp c10h12n5o11p2 + (alpha-d-mannosyl)4-beta-d-mannosyl-diacetylchitobiosyldiphosphodolichol | cytosol | - | Alg11 or LOC100765573 | -
GAUGE-R06128 | gdp-d-mannose + (glcnac)2 (man)4 (pp-dol)1 <=> gdp c10h12n5o11p2 + (alpha-d-mannosyl)4-beta-d-mannosyl-diacetylchitobiosyldiphosphodolichol | cytosol | - | - | -
glycosylasparaginase, lysosomal | h2o + n-acetyl-beta-d-glucosaminyl-1,2-alpha-d-mannosyl-1,3-(n-acetyl-beta-d-glucosaminyl-1,2-alpha-d-mannosyl-1,6)-(n-acetyl-beta-d-glucosaminyl-1,4)-beta-d-mannosyl-1,4-n-acetyl-beta-d-glucosaminyl-r => n2m2nmasn (w/o peptide linkage) + protein-linked asparagine residue (n-glycosylation site) | lysosome | - | Aga | -
endo-beta-N-acetylglucosaminidase, lysosomal | h2o + n2m2nmasn (w/o peptide linkage) => n-acetyl-d-glucosamine + reducing glcnac removed form of n2m2nmasn (w/o peptide) | lysosome | - | - | -
beta-N-acetylhexosaminidase, lysosomal | 3 h2o + reducing glcnac removed form of n2m2nmasn (w/o peptide) => 3 n-acetyl-d-glucosamine + (alpha-d-mannosyl)2-beta-d-mannosyl-n-acetylglucosamine | lysosome | - | LOC100756663 or LOC100756951 or LOC100766960 or Hexa or Hexd | -
GAUGE-R06238 | gdp-d-mannose + alpha-d-mannosyl-beta-d-mannosyl-diacylchitobiosyldiphosphodolichol <=> gdp c10h12n5o11p2 + (glcnac)2 (man)3 (pp-dol)1 | cytosol | - | Alg2 | -
GDP-Man:Man3GlcNAc2-PP-dolichol alpha-1,2-mannosyltransferase (EC 2.4.1.131) | 2 gdp-d-mannose + (glcnac)2 (man)3 (pp-dol)1 <=> 2 H+ + 2 gdp c10h12n5o11p2 + (glcnac)2 (man)4 (pp-dol)1 | cytosol | - | LOC100765573 or Alg11 | -
Mannosyl (Alpha-1,6-)-Glycoprotein Beta-1,6-N-Acetyl-Glucosaminyltransferase | udp-n-acetyl-d-glucosamine + nmser => udp c9h11n2o12p2 + n2mser | Golgi apparatus | - | Mgat5b | -
CMP-N-acetylneuraminate:beta-D-galactosyl-(1->4)-N-acetyl-beta-D-glucosamine alpha-(2->6)-N-acetylneuraminyltransferase | cmp-n-acetylneuraminate + galactosyl, n-acetylglucosaminyl, fucosyl-polypeptide => cmp c9h12n3o8p + n-acetylneuraminate, galactosyl, n-acetylglucosaminyl, fucosyl-polypeptide | Golgi apparatus | - | St6gal1 or St6gal2 | -
Dolichyl beta-D-glucosyl phosphate flippase (CHO) | dolichyl beta-d-glucosyl phosphate [cytosol] => dolichyl beta-d-glucosyl phosphate [endoplasmic reticulum] | several | - | - | -
Dolichyl-beta-D-glucosyl-phosphate dolichylphosphohydrolase (CHO) | h2o + dolichyl beta-d-glucosyl phosphate => H+ + d-glucose + dolichyl phosphate(2-) | endoplasmic reticulum | - | - | -
dolichol phosphate flippase (CHO) | dolichyl phosphate(2-) [endoplasmic reticulum] => dolichyl phosphate(2-) [cytosol] | several | - | - | -
Dolichyl-phosphate D-mannosyltransferase (CHO) | gdp-d-mannose + dolichyl phosphate(2-) => gdp c10h12n5o11p2 + dolichyl phosphate d-mannose | cytosol | - | Dpm3 and Dpm2 and Dpm1 | -
dolichol-phosphate mannose flippase (CHO) | dolichyl phosphate d-mannose [cytosol] => dolichyl phosphate d-mannose [endoplasmic reticulum] | several | - | - | -
UDPglucose:dolichyl-phosphate beta-D-glucosyltransferase (CHO) | dolichyl phosphate(2-) + udpglucose => udp c9h11n2o12p2 + dolichyl beta-d-glucosyl phosphate | cytosol | 2.4.1.117 | Alg5 | -
decaprenyl-diphosphate synthase | 7 isopentenyl diphosphate + farnesyl diphosphate => 7 diphosphate + all trans decaprenyl diphosphate | cytosol | 2.5.1.91 | Pdss1 and Pdss2 | -
farnesyltranstransferase (trans,trans,cis-geranylgeranyl diphosphate-generating) | isopentenyl diphosphate + farnesyl diphosphate => diphosphate + trans,trans,cis-geranylgeranyl diphosphate | cytosol | 2.5.1.- | Ggps1 | -
(2E, 6E)-Farnesyl Diphosphate Synthase | diphosphate + trans,trans,cis-geranylgeranyl diphosphate <=> dimethylallyl diphosphate + farnesyl diphosphate | cytosol | - | Ggps1 or Fdps | -
GAUGE-R01658 | dimethylallyl diphosphate [cytosol] + isopentenyl diphosphate [cytosol] <=> diphosphate [mitochondrion] + geranyl diphosphate [cytosol] | several | - | Fdps or Ggps1 | -